One subsystem of AGORA2 Staphylococcus hominis subsp hominis C80, a genome-scale metabolic model of Staphylococcus hominis subsp hominis C80, version 2.01: 18 reactions and 3 genes.

1. Hydrolysis of L-alanyl-L-aspartate, EC 3.4.11.23
   L-alanyl-L-aspartate + Water <=> L-alanine + L-aspartate  (cytosol)
   Genes: g.1455.peg.2103 or g.1455.peg.1945 or g.1455.peg.417
   MetaNetX MNXR63966

2. Hydrolysis of L-alanyl-L-glutamine, EC 3.4.11.23
   L-alanyl-L-glutamine + Water <=> L-alanine + L-glutamine  (cytosol)
   Genes: g.1455.peg.2103 or g.1455.peg.1945 or g.1455.peg.417
   MetaNetX MNXR63967

3. Hydrolysis of L-alanyl-L-glutamate, EC 3.4.11.23
   L-alanyl-L-glutamate + Water <=> L-alanine + L-glutamate  (cytosol)
   Genes: g.1455.peg.2103 or g.1455.peg.1945 or g.1455.peg.417
   MetaNetX MNXR46338

4. Hydrolysis of L-alanylglycine, EC 3.4.11.23
   L-alanylglycine + Water <=> L-alanine + Glycine  (cytosol)
   Genes: g.1455.peg.2103 or g.1455.peg.1945 or g.1455.peg.417
   MetaNetX MNXR63968

5. Hydrolysis of L-alanyl-L-histidine, EC 3.4.11.23
   L-alanyl-L-histidine + Water <=> L-alanine + L-histidine  (cytosol)
   Genes: g.1455.peg.2103 or g.1455.peg.1945 or g.1455.peg.417
   MetaNetX MNXR63969

6. Hydrolysis of L-alanyl-L-leucine, EC 3.4.11.23
   L-alanyl-L-leucine + Water <=> L-alanine + L-leucine  (cytosol)
   Genes: g.1455.peg.2103 or g.1455.peg.1945 or g.1455.peg.417
   MetaNetX MNXR14387

7. Hydrolysis of L-alanyl-L-threonine, EC 3.4.11.23
   L-alanyl-L-threonine + Water <=> L-alanine + L-threonine  (cytosol)
   Genes: g.1455.peg.2103 or g.1455.peg.1945 or g.1455.peg.417
   MetaNetX MNXR80879

8. Hydrolysis of L-methionyl-L-alanine, EC 3.4.11.23
   Water + L-methionyl-L-alanine <=> L-alanine + L-methionine  (cytosol)
   Genes: g.1455.peg.2103 or g.1455.peg.1945 or g.1455.peg.417
   MetaNetX MNXR80876

9. Hydrolysis of Glycyl-L-methionine, EC 3.4.11.23
   Glycyl-L-methionine + Water <=> Glycine + L-methionine  (cytosol)
   Genes: g.1455.peg.2103 or g.1455.peg.1945 or g.1455.peg.417
   MetaNetX MNXR63965

10. Hydrolysis of Glycyl-L-asparagine, EC 3.4.11.23
   Glycyl-L-asparagine + Water <=> L-asparagine + Glycine  (cytosol)
   Genes: g.1455.peg.2103 or g.1455.peg.1945 or g.1455.peg.417
   MetaNetX MNXR63971

11. Hydrolysis of Glycyl-L-aspartate, EC 3.4.11.23
   Glycyl-L-aspartate + Water <=> L-aspartate + Glycine  (cytosol)
   Genes: g.1455.peg.2103 or g.1455.peg.1945 or g.1455.peg.417
   MetaNetX MNXR63975

12. Hydrolysis of Glycyl-L-glutamine, EC 3.4.11.23
   Glycyl-L-glutamine + Water <=> L-glutamine + Glycine  (cytosol)
   Genes: g.1455.peg.2103 or g.1455.peg.1945 or g.1455.peg.417
   MetaNetX MNXR63972

13. Hydrolysis of Glycyl-L-glutamate, EC 3.4.11.23
   Glycyl-L-glutamate + Water <=> L-glutamate + Glycine  (cytosol)
   Genes: g.1455.peg.2103 or g.1455.peg.1945 or g.1455.peg.417
   MetaNetX MNXR63973

14. Hydrolysis of Glycylleucine, EC 3.4.11.2
   Glycylleucine + Water <=> Glycine + L-leucine  (cytosol)
   Genes: g.1455.peg.2103 or g.1455.peg.1945 or g.1455.peg.417
   MetaNetX MNXR100349

15. Hydrolysis of Glycylphenylalanine, EC 3.4.11.2
   Glycylphenylalanine + Water <=> Glycine + L-phenylalanine  (cytosol)
   Genes: g.1455.peg.2103 or g.1455.peg.1945 or g.1455.peg.417
   MetaNetX MNXR100357

16. Hydrolysis of Prolylglycine, EC 3.4.13.18
   Glycylproline + Water <=> Glycine + L-proline  (cytosol)
   Genes: g.1455.peg.2103 or g.1455.peg.1945 or g.1455.peg.417
   MetaNetX MNXR100360

17. Hydrolysis of Glycyl-L-tyrosine, EC 3.4.11.23
   Glycyl-L-tyrosine + Water <=> Glycine + L-tyrosine  (cytosol)
   Genes: g.1455.peg.2103 or g.1455.peg.1945 or g.1455.peg.417
   MetaNetX MNXR29607

18. Gly-Cys aminopeptidase
   Gly-Cys + Water => L-cysteine + Glycine  (cytosol)
   Genes: g.1455.peg.2103 or g.1455.peg.1945 or g.1455.peg.417
   MetaNetX MNXR29604

Subsystem: Peptide metabolism